One subsystem of AGORA2 Staphylococcus aureus subsp aureus 21189, a genome-scale metabolic model of Staphylococcus aureus subsp aureus 21189, version 2.01: 20 reactions and 19 genes.

1. Deoxyribokinase, EC 2.7.1.15
   ATP + 2-deoxy-D-ribose -> 2-deoxy-D-ribose 5-phosphate(2-) + ADP + H+  (cytosol)
   Genes: SA21189_RS04835
   Rhea 30874; KEGG R02750; MetaNetX MNXR97781

2. 2-Deoxy-D-ribose-5-phosphate acetaldehyde-lyase, EC 4.1.2.4
   2-deoxy-D-ribose 5-phosphate(2-) <-> Acetaldehyde + Glyceraldehyde 3-phosphate  (cytosol)
   Genes: SA21189_RS16605 or SA21189_RS05435
   MetaNetX MNXR50871

3. Transaldolase, EC 2.2.1.2
   Glyceraldehyde 3-phosphate + Sedoheptulose 7-phosphate <-> D-Erythrose 4-phosphate + D-Fructose 6-phosphate  (cytosol)
   Genes: 904725.3.1775_41.peg
   KEGG R01827; MetaNetX MNXR104715

4. Sedoheptulose 1,7-bisphosphate D-glyceraldehyde-3-phosphate-lyase, EC 4.1.2.13
   Sedoheptulose 1,7-bisphosphate <-> Dihydroxyacetone phosphate + D-Erythrose 4-phosphate  (cytosol)
   Genes: SA21189_RS16545 or SA21189_RS09610
   MetaNetX MNXR2186

5. Transketolase, EC 2.2.1.1
   D-Erythrose 4-phosphate + D-xylulose 5-phosphate(2-) <-> D-Fructose 6-phosphate + Glyceraldehyde 3-phosphate  (cytosol)
   Genes: 904725.3.600_42.peg
   KEGG R01830; MetaNetX MNXR104869

6. Transketolase, EC 2.2.1.1
   alpha-D-Ribose 5-phosphate + D-xylulose 5-phosphate(2-) <-> Glyceraldehyde 3-phosphate + Sedoheptulose 7-phosphate  (cytosol)
   Genes: 904725.3.600_42.peg
   MetaNetX MNXR104868

7. ATPSedoheptulose 7-phosphate 1-phosphotransferase, EC 2.7.1.11
   ATP + Sedoheptulose 7-phosphate -> ADP + H+ + Sedoheptulose 1,7-bisphosphate  (cytosol)
   Genes: SA21189_RS12500
   MetaNetX MNXR4174

8. 2-Deoxy-D-Ribose 1-Phosphate 1, 5-Phosphomutase Ec:5.4.2.7
   2-Deoxy-D-ribose 1-phosphate <-> 2-deoxy-D-ribose 5-phosphate(2-)  (cytosol)
   Genes: SA21189_RS05430
   MetaNetX MNXR4396

9. glucose 6-phosphate dehydrogenase
   D-Glucose 6-phosphate + NADP+ -> 6-phospho-D-glucono-1,5-lactone + H+ + NADPH  (cytosol)
   Genes: SA21189_RS14580

10. 6-Phosphogluconolactonase, EC 3.1.1.31
   6-phospho-D-glucono-1,5-lactone + H2O -> 6-Phospho-D-gluconate + H+  (cytosol)
   Genes: 904725.3.1233_32.peg
   Rhea 12559; KEGG R02035; MetaNetX MNXR102539

11. Phosphogluconate Dehydrogenase, EC 1.1.1.351, 1.1.1.44
   6-Phospho-D-gluconate + NADP+ -> CO2 + NADPH + D-ribulose 5-phosphate(2-)  (cytosol)
   Genes: 904725.3.2113_18.peg
   Rhea 10119; KEGG R01528; MetaNetX MNXR100389

12. Ribulose 5-Phosphate 3-Epimerase, EC 5.1.3.1
   D-ribulose 5-phosphate(2-) <-> D-xylulose 5-phosphate(2-)  (cytosol)
   Genes: SA21189_RS15150
   KEGG R01529; MetaNetX MNXR104083

13. Ribose-5-Phosphate Isomerase, EC 5.3.1.6
   alpha-D-Ribose 5-phosphate <-> D-ribulose 5-phosphate(2-)  (cytosol)
   Genes: SA21189_RS14125
   MetaNetX MNXR104084

14. gluconokinase, EC 2.7.1.12
   ATP + D-gluconate -> 6-Phospho-D-gluconate + ADP + H+  (cytosol)
   Genes: SA21189_RS09115
   Rhea 19436; KEGG R01737; MetaNetX MNXR100390

15. Phosphopentomutase, EC 5.4.2.-, 5.4.2.2, 5.4.2.7
   alpha-D-Ribose 1-phosphate <-> alpha-D-Ribose 5-phosphate  (cytosol)
   Genes: SA21189_RS05430
   MetaNetX MNXR103115

16. Phosphoribosylpyrophosphate Synthetase, EC 2.7.6.1
   ATP + alpha-D-Ribose 5-phosphate <-> AMP + H+ + 5-Phospho-alpha-D-ribose 1-diphosphate  (cytosol)
   Genes: SA21189_RS08675
   MetaNetX MNXR103215

17. Ribokinase, EC 2.7.1.15
   ATP + D-ribose -> ADP + H+ + alpha-D-Ribose 5-phosphate  (cytosol)
   Genes: SA21189_RS04835
   MetaNetX MNXR103431

18. D-Ribulokinase, EC 2.7.1.47
   ATP + D-ribulose -> ADP + H+ + D-ribulose 5-phosphate(2-)  (cytosol)
   Genes: SA21189_RS06855

19. L-ribulokinase (L-ribulose), EC 2.7.1.16
   ATP + L-Ribulose -> ADP + H+ + L-Ribulose 5-phosphate  (cytosol)
   Genes: SA21189_RS06855
   MetaNetX MNXR5448

20. Xylitol Dehydrogenase (D-Xyulose-Forming), EC 1.1.1.9
   NAD+ + xylitol <-> H+ + NADH + D-xylulose  (cytosol)
   Genes: SA21189_RS04890 or SA21189_RS04910
   MetaNetX MNXR84426

Genes: SA21189_RS04835, SA21189_RS16605, SA21189_RS05435, SA21189_RS16545, SA21189_RS09610, SA21189_RS14580, 904725.3.2113_18.peg, SA21189_RS09115, SA21189_RS12500, 904725.3.1233_32.peg, SA21189_RS05430, SA21189_RS08675, SA21189_RS06855, SA21189_RS15150, SA21189_RS14125, 904725.3.1775_41.peg, 904725.3.600_42.peg, SA21189_RS04890, SA21189_RS04910

Subsystem: Pentose phosphate pathway